AGORA2 Escherichia coli KTE212: Glycine, serine, alanine, and threonine metabolism
Organism: Escherichia coli KTE212
23 reactions and 38 genes.

1. Aminoacetone:Oxygen Oxidoreductase (Deaminating) (Flavin-Containing), EC 1.4.3.21, 1.4.3.4, 1.4.3.6
   ammonioacetone + Water + O2 => Hydrogen peroxide + methylglyoxal + Ammonium  (cytosol)
   Genes: A15Y_RS14770
   Rhea 28189; KEGG R02529; MetaNetX MNXR95149

2. aspartate kinase, irreversible
   L-aspartate + ATP => 4-Phospho-L-aspartate + ADP  (cytosol)
   Genes: 1181758.3.116.peg or 1181758.3.4318.peg or 1181758.3.4395.peg

3. aspartate-semialdehyde dehydrogenase, EC 1.2.1.11
   L-Aspartate 4-semialdehyde + Nicotinamide adenine dinucleotide phosphate + hydrogenphosphate <=> 4-Phospho-L-aspartate + proton + Nicotinamide adenine dinucleotide phosphate - reduced  (cytosol)
   Genes: 1181758.3.3752_2.peg
   MetaNetX MNXR832

4. choline dehydrogenase, EC 1.1.1.-, 1.1.1.1
   Choline + Nicotinamide adenine dinucleotide => betaine aldehyde + proton + Nicotinamide adenine dinucleotide - reduced  (cytosol)
   Genes: (A15Y_RS19730 or WP_001159109.1) or (A15Y_RS15350 or A15Y_RS14350 or A15Y_RS00065 or WP_000855625.1 or A15Y_RS03600 or A15Y_RS19665)
   Rhea 33054; KEGG R08557; MetaNetX MNXR96697

5. betaine-aldehyde dehydrogenase, EC 1.2.1.8
   betaine aldehyde + Water + Nicotinamide adenine dinucleotide => glycine betaine + 2 proton + Nicotinamide adenine dinucleotide - reduced  (cytosol)
   Genes: A15Y_RS19725
   Rhea 15308; KEGG R02565; MetaNetX MNXR96237

6. betaine-aldehyde dehydrogenase, EC 1.2.1.8
   betaine aldehyde + Water + Nicotinamide adenine dinucleotide phosphate => glycine betaine + 2 proton + Nicotinamide adenine dinucleotide phosphate - reduced  (cytosol)
   Genes: A15Y_RS19725
   Rhea 30070; KEGG R02566; MetaNetX MNXR96238

7. homoserine dehydrogenase (NADH), EC 1.1.1.3
   L-homoserine + Nicotinamide adenine dinucleotide <=> L-Aspartate 4-semialdehyde + proton + Nicotinamide adenine dinucleotide - reduced  (cytosol)
   Genes: 1181758.3.116_1.peg or 1181758.3.4318_1.peg
   MetaNetX MNXR3044

8. homoserine dehydrogenase (NADPH), EC 1.1.1.3
   L-homoserine + Nicotinamide adenine dinucleotide phosphate <=> L-Aspartate 4-semialdehyde + proton + Nicotinamide adenine dinucleotide phosphate - reduced  (cytosol)
   Genes: 1181758.3.116.peg or 1181758.3.4318.peg
   MetaNetX MNXR3045

9. homoserine kinase, EC 2.7.1.39
   ATP + L-homoserine => ADP + proton + O-phosphonato-L-homoserine(2-)  (cytosol)
   Genes: 1181758.3.117_6.peg
   Rhea 13988; KEGG R01771; MetaNetX MNXR100737

10. Threonine Synthase, EC 4.2.3.1
   Water + O-phosphonato-L-homoserine(2-) => hydrogenphosphate + L-threonine  (cytosol)
   Genes: 1181758.3.118.peg
   KEGG R01466; MetaNetX MNXR104846

11. Threonine aldolase
   L-threonine => Acetaldehyde + Glycine  (cytosol)
   Genes: 1181758.3.1043.peg

12. glycine-cleavage complex, EC 1.4.4.2
   Glycine + proton + Lipoylprotein => S-Aminomethyldihydrolipoylprotein + Carbon dioxide  (cytosol)
   Genes: A15Y_RS07000
   MetaNetX MNXR55549

13. glycine cleavage complex, EC 2.1.2.10
   S-Aminomethyldihydrolipoylprotein + 5,6,7,8-Tetrahydrofolate => Dihydrolipolprotein + 5,10-Methylenetetrahydrofolate + Ammonium  (cytosol)
   Genes: (A15Y_RS06995 and A15Y_RS06990) or (A15Y_RS08915 or WP_001028614.1)
   MetaNetX MNXR82977

14. glycine-cleavage complex, EC 1.8.1.4
   Dihydrolipolprotein + Nicotinamide adenine dinucleotide => proton + Lipoylprotein + Nicotinamide adenine dinucleotide - reduced  (cytosol)
   Genes: A15Y_RS21140 or (A15Y_RS06995 and A15Y_RS07000) or unknown genes and A15Y_RS06995)
   MetaNetX MNXR2572

15. Glycine Hydroxymethyltransferase, Reversible, EC 2.1.2.1
   L-serine + 5,6,7,8-Tetrahydrofolate <=> Glycine + Water + 5,10-Methylenetetrahydrofolate  (cytosol)
   Genes: 1181758.3.2854.peg
   Rhea 15484; KEGG R00945; MetaNetX MNXR100142

16. glycine C-acetyltransferase, EC 2.3.1.29
   Acetyl-CoA + Glycine <=> L-2-amino-3-oxobutanoic acid + Coenzyme A  (cytosol)
   Genes: 1181758.3.3291_5.peg or 1181758.3.3960_4.peg
   MetaNetX MNXR69171

17. L-threonine dehydrogenase, EC 1.1.1.103
   Nicotinamide adenine dinucleotide + L-threonine => L-2-amino-3-oxobutanoic acid + proton + Nicotinamide adenine dinucleotide - reduced  (cytosol)
   Genes: 1181758.3.3959.peg
   MetaNetX MNXR69968

18. L-Threonine Deaminase, EC 4.3.1.19
   L-threonine => 2-Oxobutanoate + Ammonium  (cytosol)
   Genes: 1181758.3.3432_2.peg or 1181758.3.4109_3.peg
   KEGG R00996; MetaNetX MNXR104714

19. O-carbamoyl-L-serine ammonia-lyase (decarboxylating; pyruvate-forming)
   Water + proton + O-Carbamoyl-L-serine <=> Carbon dioxide + 2 Ammonium + Pyruvate  (cytosol)
   Genes: WP_000626410.1

20. 3-Phospho-D-glycerateNAD+ 2-oxidoreductase, EC 1.1.1.95
   3-Phospho-D-glycerate + Nicotinamide adenine dinucleotide <=> 3-phosphonatooxypyruvate(3-) + proton + Nicotinamide adenine dinucleotide - reduced  (cytosol)
   Genes: 1181758.3.1206.peg or 1181758.3.1687.peg
   MetaNetX MNXR4184

21. Phosphoserine Transaminase, EC 2.6.1.52
   3-phosphonatooxypyruvate(3-) + L-glutamate => 2-Oxoglutarate + O-Phospho-L-serine  (cytosol)
   Genes: 1181758.3.1081_2.peg
   Rhea 14332; KEGG R04173; MetaNetX MNXR103225

22. Phosphoserine Phosphatase (L-Serine), EC 3.1.3.3
   Water + O-Phospho-L-serine => hydrogenphosphate + L-serine  (cytosol)
   Genes: 1181758.3.100_4.peg
   Rhea 21211; KEGG R00582; MetaNetX MNXR103260

23. d_Serine deaminase, EC 4.3.1.18
   D-serine => Ammonium + Pyruvate  (cytosol)
   Genes: WP_000426426.1 or A15Y_RS09530
   MetaNetX MNXR84189